Path2Models BMID000000140661: Sphingolipid metabolism
Organism: Acinetobacter baumannii (strain SDF)
2 reactions and 2 genes.
The model assigns no subsystems; reactions are grouped by the KEGG pathway of their KEGG reaction, so a group may be only a fragment of its pathway. Arrows are two-way because the pipeline did not curate directions.

reaction | equation | compartment | EC | gene rule | PMID
Acylneuraminyl hydrolase | H2O + GM4 <=> H(+) + N-acetylneuraminate + D-galactosyl-N-acylsphingosine | intracellular | 3.2.1.18 | ABSDF1049 | -
Sulfatide sulfohydrolase | 2 H(+) + D-galactosyl-N-acylsphingosine + sulfate <=> galactosylceramide sulfate + H2O | intracellular | 3.1.6.1, 3.1.6.8 | ABSDF2424 | -